2-Oxocarboxylic acid metabolism - Sideroxyarcus emersonii
KEGG pathway seme01210
Organism: Sideroxyarcus emersonii (Prokaryotes > Bacteria > Betaproteobacteria > Sideroxyarcus)
The steps and any description are KEGG's general ones. This genome's genes are matched to them by orthology.
Class: Pathway map

2-Oxocarboxylic acids, also called 2-oxo acids and alpha-keto acids, are the most elementary set of metabolites that includes pyruvate (2-oxopropanoate), 2-oxobutanoate, oxaloacetate (2-oxosuccinate) and 2-oxoglutarate. This diagram illustrates the architecture of chain extension and modification reaction modules for 2-oxocarboxylic acids. The chain extension module RM001 is a tricarboxylic pathway where acetyl-CoA derived carbon is used to extend the chain length by one. The chain modification modules RM002 (including RM032) and RM033, together with a reductive amination step (RC00006 or RC00036), generate basic and branched-chain amino acids, respectively. The modification module RM030 is used in the biosynthesis of glucosinolates, a class of plant secondary metabolites, for conversion to oxime followed by addition of thio-glucose moiety. Furthermore, the chain extension from 2-oxoadipate to 2-oxosuberate is followed by coenzyme B biosynthesis in methonogenic archaea.

Valine/isoleucine biosynthesis, pyruvate => valine / 2-oxobutanoate => isoleucine (module M00019, complete in this genome):
Step 1: Pyruvate => (S)-2-Acetolactate. (S)-2-Acetolactate + CO2 <=> 2 Pyruvate (R00226, EC 2.2.1.6). Catalysed by acetolactate synthase I/II/III large subunit: MIZ01_0508, MIZ01_2142; acetolactate synthase I/III small subunit: MIZ01_2141.
Step 2: (S)-2-Acetolactate <=> 3-Hydroxy-3-methyl-2-oxobutanoic acid (R05071, EC 1.1.1.86). Catalysed by ketol-acid reductoisomerase: MIZ01_2140.
Step 3: 3-Hydroxy-3-methyl-2-oxobutanoic acid => (R)-2,3-Dihydroxy-3-methylbutanoate. (R)-2,3-Dihydroxy-3-methylbutanoate + NADP+ <=> 3-Hydroxy-3-methyl-2-oxobutanoic acid + NADPH + H+ (R04440, EC 1.1.1.86). Catalysed by ketol-acid reductoisomerase: MIZ01_2140.
  Alternative to steps 2-3: (S)-2-Acetolactate => (R)-2,3-Dihydroxy-3-methylbutanoate. (R)-2,3-Dihydroxy-3-methylbutanoate + NADP+ <=> (S)-2-Acetolactate + NADPH + H+ (R04439, EC 1.1.1.86). Catalysed by ketol-acid reductoisomerase: MIZ01_2140.
Step 4: (R)-2,3-Dihydroxy-3-methylbutanoate => 3-Methyl-2-oxobutanoic acid. (R)-2,3-Dihydroxy-3-methylbutanoate <=> 3-Methyl-2-oxobutanoic acid + H2O (R04441, EC 4.2.1.9). Catalysed by dihydroxy-acid dehydratase: MIZ01_2464.
Step 5: 3-Methyl-2-oxobutanoic acid <=> L-Valine. L-Valine + 2-Oxoglutarate <=> 3-Methyl-2-oxobutanoic acid + L-Glutamate (R01214, EC 2.6.1.42). Catalysed by branched-chain amino acid aminotransferase: MIZ01_1852.
Step 6: New starting compound: 2-Oxobutanoate => (S)-2-Aceto-2-hydroxybutanoate. Pyruvate + 2-Oxobutanoate <=> (S)-2-Aceto-2-hydroxybutanoate + CO2 (R08648, EC 2.2.1.6). Catalysed by acetolactate synthase I/II/III large subunit: MIZ01_0508, MIZ01_2142; acetolactate synthase I/III small subunit: MIZ01_2141.
Step 7: (S)-2-Aceto-2-hydroxybutanoate <=> (R)-3-Hydroxy-3-methyl-2-oxopentanoate (R05069, EC 1.1.1.86). Catalysed by ketol-acid reductoisomerase: MIZ01_2140.
Step 8: (R)-3-Hydroxy-3-methyl-2-oxopentanoate => (R)-2,3-Dihydroxy-3-methylpentanoate. (R)-2,3-Dihydroxy-3-methylpentanoate + NADP+ <=> (R)-3-Hydroxy-3-methyl-2-oxopentanoate + NADPH + H+ (R05068, EC 1.1.1.86). Catalysed by ketol-acid reductoisomerase: MIZ01_2140.
Step 9: (R)-2,3-Dihydroxy-3-methylpentanoate => (S)-3-Methyl-2-oxopentanoic acid. (R)-2,3-Dihydroxy-3-methylpentanoate <=> (S)-3-Methyl-2-oxopentanoic acid + H2O (R05070, EC 4.2.1.9). Catalysed by dihydroxy-acid dehydratase: MIZ01_2464.
Step 10: (S)-3-Methyl-2-oxopentanoic acid <=> L-Isoleucine. L-Isoleucine + 2-Oxoglutarate <=> (S)-3-Methyl-2-oxopentanoic acid + L-Glutamate (R02199, EC 2.6.1.42). Catalysed by branched-chain amino acid aminotransferase: MIZ01_1852.

Citrate cycle, first carbon oxidation, oxaloacetate => 2-oxoglutarate (module M00010, complete in this genome):
Step 1: Oxaloacetate + Acetyl-CoA => Citrate. Citrate + CoA <=> Acetyl-CoA + H2O + Oxaloacetate (R00351, EC 2.3.3.1, 2.3.3.5). Catalysed by citrate synthase: MIZ01_1609; 2-methylcitrate synthase: MIZ01_1766.
Step 2: Citrate => Isocitrate. Citrate <=> cis-Aconitate + H2O (R01325, EC 4.2.1.3). Catalysed by aconitate hydratase: MIZ01_1668. Then: Isocitrate <=> cis-Aconitate + H2O (R01900, EC 4.2.1.3). Catalysed by aconitate hydratase: MIZ01_1668. Alternatively: Citrate <=> Isocitrate (R01324, EC 4.2.1.3). Catalysed by aconitate hydratase: MIZ01_1668.
Step 3: Isocitrate => 2-Oxoglutarate. Isocitrate + NADP+ <=> Oxalosuccinate + NADPH + H+ (R01899, EC 1.1.1.42). Catalysed by isocitrate dehydrogenase: MIZ01_0908. Then: Oxalosuccinate <=> 2-Oxoglutarate + CO2 (R00268, EC 1.1.1.42). Catalysed by isocitrate dehydrogenase: MIZ01_0908. Alternatively: Isocitrate + NADP+ <=> 2-Oxoglutarate + CO2 + NADPH + H+ (R00267, EC 1.1.1.42). Catalysed by isocitrate dehydrogenase: MIZ01_0908.

Ornithine biosynthesis, glutamate => ornithine (module M00028, complete in this genome):
Step 1: L-Glutamate => N-Acetyl-L-glutamate. Acetyl-CoA + L-Glutamate <=> CoA + N-Acetyl-L-glutamate (R00259, EC 2.3.1.1). Catalysed by glutamate N-acetyltransferase / amino-acid N-acetyltransferase: MIZ01_2474; amino-acid N-acetyltransferase: MIZ01_2686.
Step 2: N-Acetyl-L-glutamate => N-Acetyl-L-glutamate 5-phosphate. ATP + N-Acetyl-L-glutamate <=> ADP + N-Acetyl-L-glutamate 5-phosphate (R02649, EC 2.7.2.8). Catalysed by acetylglutamate kinase: MIZ01_0670.
Step 3: N-Acetyl-L-glutamate 5-phosphate => N-Acetyl-L-glutamate 5-semialdehyde. N-Acetyl-L-glutamate 5-semialdehyde + Orthophosphate + NADP+ <=> N-Acetyl-L-glutamate 5-phosphate + NADPH + H+ (R03443, EC 1.2.1.38). Catalysed by N-acetyl-gamma-glutamyl-phosphate reductase: MIZ01_2186.
Step 4: N-Acetyl-L-glutamate 5-semialdehyde => N-Acetylornithine. N-Acetylornithine + 2-Oxoglutarate <=> N-Acetyl-L-glutamate 5-semialdehyde + L-Glutamate (R02283, EC 2.6.1.11). Catalysed by acetylornithine/N-succinyldiaminopimelate aminotransferase: MIZ01_0957.
Step 5: N-Acetylornithine => L-Ornithine. N-Acetylornithine + L-Glutamate <=> L-Ornithine + N-Acetyl-L-glutamate (R02282, EC 2.3.1.35). Catalysed by glutamate N-acetyltransferase / amino-acid N-acetyltransferase: MIZ01_2474.

Leucine biosynthesis, 2-oxoisovalerate => 2-oxoisocaproate (module M00432, complete in this genome):
Step 1: 3-Methyl-2-oxobutanoic acid + Acetyl-CoA => alpha-Isopropylmalate. alpha-Isopropylmalate + CoA <=> Acetyl-CoA + 3-Methyl-2-oxobutanoic acid + H2O (R01213, EC 2.3.3.13). Catalysed by 2-isopropylmalate synthase: MIZ01_0673, MIZ01_1880.
Step 2: alpha-Isopropylmalate => (2R,3S)-3-Isopropylmalate. alpha-Isopropylmalate <=> 2-Isopropylmaleate + H2O (R03968, EC 4.2.1.33). Catalysed by 3-isopropylmalate/(R)-2-methylmalate dehydratase large subunit: MIZ01_1879; 3-isopropylmalate/(R)-2-methylmalate dehydratase small subunit: MIZ01_1877. Then: (2R,3S)-3-Isopropylmalate <=> 2-Isopropylmaleate + H2O (R04001, EC 4.2.1.33). Catalysed by 3-isopropylmalate/(R)-2-methylmalate dehydratase large subunit: MIZ01_1879; 3-isopropylmalate/(R)-2-methylmalate dehydratase small subunit: MIZ01_1877.
Step 3: (2R,3S)-3-Isopropylmalate => 4-Methyl-2-oxopentanoate. (2R,3S)-3-Isopropylmalate + NAD+ <=> (2S)-2-Isopropyl-3-oxosuccinate + NADH + H+ (R04426, EC 1.1.1.85). Catalysed by 3-isopropylmalate dehydrogenase: MIZ01_1876. Then: 4-Methyl-2-oxopentanoate + CO2 <=> (2S)-2-Isopropyl-3-oxosuccinate (R01652). Non-enzymatic.

Pyruvate oxidation, pyruvate => acetyl-CoA (module M00307, complete in this genome):
Step 1: Pyruvate + Thiamin diphosphate => 2-(alpha-Hydroxyethyl)thiamine diphosphate. Pyruvate + Thiamin diphosphate <=> 2-(alpha-Hydroxyethyl)thiamine diphosphate + CO2 (R00014, EC 1.2.4.1, 2.2.1.6). Catalysed by pyruvate dehydrogenase E1 component: MIZ01_2517; acetolactate synthase I/II/III large subunit: MIZ01_0508, MIZ01_2142; acetolactate synthase I/III small subunit: MIZ01_2141.
Step 2: 2-(alpha-Hydroxyethyl)thiamine diphosphate + Enzyme N6-(lipoyl)lysine <=> [Dihydrolipoyllysine-residue acetyltransferase] S-acetyldihydrolipoyllysine + Thiamin diphosphate (R03270, EC 1.2.4.1). Catalysed by pyruvate dehydrogenase E1 component: MIZ01_2517.
Step 3: [Dihydrolipoyllysine-residue acetyltransferase] S-acetyldihydrolipoyllysine => Acetyl-CoA + Enzyme N6-(dihydrolipoyl)lysine. Acetyl-CoA + Enzyme N6-(dihydrolipoyl)lysine <=> CoA + [Dihydrolipoyllysine-residue acetyltransferase] S-acetyldihydrolipoyllysine (R02569, EC 2.3.1.12). Catalysed by pyruvate dehydrogenase E2 component (dihydrolipoyllysine-residue acetyltransferase): MIZ01_2518.
  Alternative to steps 1-3: Pyruvate => Acetyl-CoA. Pyruvate + CoA + NAD+ <=> Acetyl-CoA + CO2 + NADH + H+ (R00209, EC 1.2.1.104). Catalysed by pyruvate dehydrogenase E1 component: MIZ01_2517; dihydrolipoyl dehydrogenase: MIZ01_2234; pyruvate dehydrogenase E2 component (dihydrolipoyllysine-residue acetyltransferase): MIZ01_2518. Alternatively: 2 Reduced ferredoxin + Acetyl-CoA + CO2 + 2 H+ <=> 2 Oxidized ferredoxin + Pyruvate + CoA (R01196, EC 1.2.7.1). Catalysed by pyruvate ferredoxin oxidoreductase alpha subunit: MIZ01_0748; pyruvate ferredoxin oxidoreductase beta subunit: MIZ01_0749; pyruvate ferredoxin oxidoreductase gamma subunit: MIZ01_0747; pyruvate-ferredoxin/flavodoxin oxidoreductase: MIZ01_2219. Alternatively: Pyruvate + CoA + Oxidized flavodoxin <=> Acetyl-CoA + CO2 + Reduced flavodoxin (R10866, EC 1.2.8.1). Catalysed by pyruvate-ferredoxin/flavodoxin oxidoreductase: MIZ01_2219.
Step 4: Enzyme N6-(dihydrolipoyl)lysine => Enzyme N6-(lipoyl)lysine. Enzyme N6-(dihydrolipoyl)lysine + NAD+ <=> Enzyme N6-(lipoyl)lysine + NADH + H+ (R07618, EC 1.8.1.4). Catalysed by dihydrolipoyl dehydrogenase: MIZ01_2234.

Isoleucine biosynthesis, pyruvate => 2-oxobutanoate (module M00535, partly present):
Step 1: Pyruvate => (R)-2-Methylmalate. Reaction R07399. No gene is listed for this step.
Step 2: (R)-2-Methylmalate => 2-Methylmaleate. (R)-2-Methylmalate <=> 2-Methylmaleate + H2O (R03896, EC 4.2.1.35). Catalysed by 3-isopropylmalate/(R)-2-methylmalate dehydratase large subunit: MIZ01_1879; 3-isopropylmalate/(R)-2-methylmalate dehydratase small subunit: MIZ01_1877.
Step 3: 2-Methylmaleate => D-erythro-3-Methylmalate. 2-Methylmaleate + H2O <=> D-erythro-3-Methylmalate (R03898, EC 4.2.1.35). Catalysed by 3-isopropylmalate/(R)-2-methylmalate dehydratase large subunit: MIZ01_1879; 3-isopropylmalate/(R)-2-methylmalate dehydratase small subunit: MIZ01_1877.
Step 4: D-erythro-3-Methylmalate => 2-Oxobutanoate. 2-Oxobutanoate + CO2 + NADH + H+ <=> D-erythro-3-Methylmalate + NAD+ (R00994, EC 1.1.1.85). Catalysed by 3-isopropylmalate dehydrogenase: MIZ01_1876.

Further reactions:
  L-Aspartate => 4-Phospho-L-aspartate. ATP + L-Aspartate <=> ADP + 4-Phospho-L-aspartate (R00480, EC 2.7.2.4). Catalysed by aspartate kinase: MIZ01_1304.
  4-Phospho-L-aspartate => L-Aspartate 4-semialdehyde. L-Aspartate 4-semialdehyde + Orthophosphate + NADP+ <=> 4-Phospho-L-aspartate + NADPH + H+ (R02291, EC 1.2.1.11). Catalysed by aspartate-semialdehyde dehydrogenase: MIZ01_1875.
  2-Oxoglutarate <=> L-Glutamate. L-Alanine + 2-Oxoglutarate <=> Pyruvate + L-Glutamate (R00258, EC 2.6.1.2). Catalysed by alanine-synthesizing transaminase: MIZ01_1972.
  Links 2-Oxoglutarate + L-Phenylalanine and L-Glutamate + Phenylpyruvate. L-Phenylalanine + 2-Oxoglutarate <=> Phenylpyruvate + L-Glutamate (R00694, EC 2.6.1.1). Catalysed by aspartate aminotransferase: MIZ01_1551.
  Links 2-Oxoglutarate + L-Tyrosine and L-Glutamate + 3-(4-Hydroxyphenyl)pyruvate. L-Tyrosine + 2-Oxoglutarate <=> 3-(4-Hydroxyphenyl)pyruvate + L-Glutamate (R00734, EC 2.6.1.1). Catalysed by aspartate aminotransferase: MIZ01_1551.
  2-Oxoglutarate => Succinyl-CoA. 2-Oxoglutarate + CoA + NAD+ <=> Succinyl-CoA + CO2 + NADH + H+ (R08549, EC 1.2.1.105). Catalysed by 2-oxoglutarate dehydrogenase E1 component: MIZ01_1608; dihydrolipoyl dehydrogenase: MIZ01_2234; 2-oxoglutarate dehydrogenase E2 component (dihydrolipoamide succinyltransferase): MIZ01_1607.
  2-Oxoadipate => Glutaryl-CoA. 2-Oxoadipate + CoA + NAD+ <=> Glutaryl-CoA + CO2 + NADH + H+ (R01933, EC 1.2.1.-). Catalysed by dihydrolipoyl dehydrogenase: MIZ01_2234; 2-oxoglutarate dehydrogenase E2 component (dihydrolipoamide succinyltransferase): MIZ01_1607.
  3-Methyl-2-oxobutanoic acid => 2-Methylpropanoyl-CoA. 3-Methyl-2-oxobutanoic acid + CoA + NAD+ <=> 2-Methylpropanoyl-CoA + CO2 + NADH + H+ (R01210, EC 1.2.1.25). Catalysed by dihydrolipoyl dehydrogenase: MIZ01_2234.
  2-Oxobutanoate => Propanoyl-CoA. 2 Oxidized ferredoxin + 2-Oxobutanoate + CoA <=> 2 Reduced ferredoxin + Propanoyl-CoA + CO2 + 2 H+ (R01199, EC 1.2.7.1). Catalysed by pyruvate ferredoxin oxidoreductase alpha subunit: MIZ01_0748; pyruvate ferredoxin oxidoreductase beta subunit: MIZ01_0749; pyruvate ferredoxin oxidoreductase gamma subunit: MIZ01_0747.
  2-Oxobutanoate <=> (S)-2-Aminobutanoate. (S)-2-Aminobutanoate + 2-Oxoglutarate <=> 2-Oxobutanoate + L-Glutamate (R10991, EC 2.6.1.42). Catalysed by branched-chain amino acid aminotransferase: MIZ01_1852.
  (S)-3-Methyl-2-oxopentanoic acid => (S)-2-Methylbutanoyl-CoA. (S)-3-Methyl-2-oxopentanoic acid + CoA + NAD+ <=> (S)-2-Methylbutanoyl-CoA + CO2 + NADH + H+ (R03171, EC 1.2.1.25). Catalysed by dihydrolipoyl dehydrogenase: MIZ01_2234.
  Oxaloacetate <=> L-Aspartate. L-Aspartate + 2-Oxoglutarate <=> Oxaloacetate + L-Glutamate (R00355, EC 2.6.1.1). Catalysed by aspartate aminotransferase: MIZ01_1551.
  alpha-Isopropylmalate => (2R,3S)-3-Isopropylmalate. (2R,3S)-3-Isopropylmalate <=> alpha-Isopropylmalate (R10170, EC 4.2.1.33). Catalysed by 3-isopropylmalate/(R)-2-methylmalate dehydratase large subunit: MIZ01_1879; 3-isopropylmalate/(R)-2-methylmalate dehydratase small subunit: MIZ01_1877.
  (2R,3S)-3-Isopropylmalate => 4-Methyl-2-oxopentanoate. (2R,3S)-3-Isopropylmalate + NAD+ <=> 4-Methyl-2-oxopentanoate + CO2 + NADH + H+ (R10052, EC 1.1.1.85). Catalysed by 3-isopropylmalate dehydrogenase: MIZ01_1876.
  4-Methyl-2-oxopentanoate <=> L-Leucine. L-Leucine + 2-Oxoglutarate <=> 4-Methyl-2-oxopentanoate + L-Glutamate (R01090, EC 2.6.1.42). Catalysed by branched-chain amino acid aminotransferase: MIZ01_1852.
  4-Methyl-2-oxopentanoate => 3-Methylbutanoyl-CoA. 4-Methyl-2-oxopentanoate + CoA + NAD+ <=> 3-Methylbutanoyl-CoA + CO2 + NADH + H+ (R01651, EC 1.2.1.25). Catalysed by dihydrolipoyl dehydrogenase: MIZ01_2234.
  L-Alanine <=> Pyruvate. L-Alanine + Glyoxylate <=> Pyruvate + Glycine (R00369, EC 2.6.1.44). Catalysed by alanine-glyoxylate transaminase / serine-glyoxylate transaminase / serine-pyruvate transaminase: MIZ01_1965.
  2-(2'-Methylthio)ethylmalic acid <=> 3-(2'-Methylthio)ethylmalic acid (R08620, EC 4.2.1.170). Catalysed by 3-isopropylmalate/(R)-2-methylmalate dehydratase large subunit: MIZ01_1879.
  Links 2-Oxo-5-methylthiopentanoic acid and Homomethionine. 2-Oxo-5-methylthiopentanoic acid + L-Amino acid <=> Homomethionine + 2-Oxo acid (R08622, EC 2.6.1.-). Catalysed by branched-chain amino acid aminotransferase: MIZ01_1852.
  2-(3'-Methylthio)propylmalic acid <=> 3-(3'-Methylthio)propylmalic acid (R08624, EC 4.2.1.170). Catalysed by 3-isopropylmalate/(R)-2-methylmalate dehydratase large subunit: MIZ01_1879.
  Links 2-Oxo-6-methylthiohexanoic acid and Dihomomethionine. 2-Oxo-6-methylthiohexanoic acid + L-Amino acid <=> Dihomomethionine + 2-Oxo acid (R08626, EC 2.6.1.-). Catalysed by branched-chain amino acid aminotransferase: MIZ01_1852.
  2-(4'-Methylthio)butylmalic acid <=> 3-(4'-Methylthio)butylmalic acid (R08628, EC 4.2.1.170). Catalysed by 3-isopropylmalate/(R)-2-methylmalate dehydratase large subunit: MIZ01_1879.
  2-(5'-Methylthio)pentylmalic acid <=> 3-(5'-Methylthio)pentylmalic acid (R08634, EC 4.2.1.170). Catalysed by 3-isopropylmalate/(R)-2-methylmalate dehydratase large subunit: MIZ01_1879.
  2-(6'-Methylthio)hexylmalic acid <=> 3-(6'-Methylthio)hexylmalic acid (R08641, EC 4.2.1.170). Catalysed by 3-isopropylmalate/(R)-2-methylmalate dehydratase large subunit: MIZ01_1879.
  2-(7'-Methylthio)heptylmalic acid <=> 3-(7'-Methylthio)heptylmalic acid (R08645, EC 4.2.1.170). Catalysed by 3-isopropylmalate/(R)-2-methylmalate dehydratase large subunit: MIZ01_1879.

Modules complete in this genome:
  Valine/isoleucine biosynthesis, pyruvate => valine / 2-oxobutanoate => isoleucine (M00019)
  Ornithine biosynthesis, glutamate => ornithine (M00028)
  Citrate cycle, first carbon oxidation, oxaloacetate => 2-oxoglutarate (M00010)
  Citrate cycle, second carbon oxidation, 2-oxoglutarate => oxaloacetate (M00011)
  Leucine biosynthesis, 2-oxoisovalerate => 2-oxoisocaproate (M00432)
  Pyruvate oxidation, pyruvate => acetyl-CoA (M00307)

Related pathways:
  Citrate cycle (TCA cycle); Arginine biosynthesis; Alanine, aspartate and glutamate metabolism; Glycine, serine and threonine metabolism; Cysteine and methionine metabolism; Valine, leucine and isoleucine biosynthesis; Lysine biosynthesis; Lysine degradation; Pyruvate metabolism; Propanoate metabolism; Methane metabolism
